A KEGG organism pathway
Organism: Rhodococcus sp. W8901 (Prokaryotes > Bacteria > Actinomycetota > Rhodococcus)
Projected from a reference pathway through KEGG orthologs, so not all of it need apply to this organism.
Only part of this genome's gene assignments is listed here.

[Reactions]
3-Chloro-2-methyldienelactone => 3-Chloro-2-methylmaleylacetate. 3-Chloro-2-methyldienelactone + H2O <=> 3-Chloro-2-methylmaleylacetate (R09220, EC 3.1.1.45). Catalysed by carboxymethylenebutenolidase: HUN07_04745.
2-Chloro-5-methyl-cis-dienelactone => 2-Chloro-5-methylmaleylacetate. 2-Chloro-5-methyl-cis-dienelactone + H2O <=> 2-Chloro-5-methylmaleylacetate (R09222, EC 3.1.1.45). Catalysed by carboxymethylenebutenolidase: HUN07_04745.

Name of this pathway: Toluene degradation - Rhodococcus sp. W8901
KEGG pathway rhwq00623
Class: Metabolism > Xenobiotics biodegradation and metabolism
